Biosynthesis of ansamycins in Aminobacterium colombiense (strain DSM 12261 / ALA-1)
Subsystem of Path2Models BMID000000140727, a genome-scale metabolic model of Aminobacterium colombiense (strain DSM 12261 / ALA-1). It holds 1 reaction and 3 genes.
The model assigns no subsystems; reactions are grouped by the KEGG pathway of their KEGG reaction, so a group may be only a fragment of its pathway. Arrows are two-way because the pipeline did not curate directions.

1. sedoheptulose-7-phosphate:D-glyceraldehyde-3-phosphate glycolaldehydetransferase, EC 2.2.1.-, 2.2.1.1
   sedoheptulose 7-phosphate(2-) + 1-deoxy-1-imino-D-erythrose 4-phosphate <=> 3-amino-3-deoxy-D-fructose 6-phosphate + D-ribose 5-phosphate  (intracellular)
   Genes: AMICO_RS07080 or AMICO_RS07445 or AMICO_RS07450
   KEGG R06590

Genes: AMICO_RS07080, AMICO_RS07445, AMICO_RS07450